Phenylalanine metabolism in an organism or community that the file does not name
Subsystem of gapfilled_cpd00345_c0 (C-CoMP-STC/GEM-mit1002), a genome-scale metabolic model of an organism or community that the file does not name. It holds 11 reactions and 16 genes.
The model file names no subsystems; reactions are grouped by the subsystem or pathway that their identifiers have in BiGG, VMH, KEGG or MetaCyc, so a group may be only a fragment of its pathway.

reaction | equation | compartment | EC | gene rule | PMID
rxn01843_c0: 2-phenylacetamide amidohydrolase | H2O + H+ + 2-Phenylacetamide ⇌ NH3 + PACT | cytosol | 3.5.1.4 | 3639 | -
rxn00171_c0: acetaldehyde:NAD+ oxidoreductase (CoA-acetylating) | NAD + CoA + Acetaldehyde ⇌ NADH + Acetyl-CoA + H+ | cytosol | 1.2.1.10 | 616 or 1394 or 3149 or 358 or 1446 | -
rxn00598_c0: Succinyl-CoA:acetyl-CoA C-acyltransferase | Acetyl-CoA + Succinyl-CoA ⇌ CoA + 3-Oxoadipyl-CoA | cytosol | 2.3.1.-, 2.3.1.16, 2.3.1.174 | - | -
rxn04750_c0: (S)-3-hydroxyacyl-CoA:NAD+ oxidoreductase | NAD + 4 H+ + (3S)-3-Hydroxyadipyl-CoA ⇌ NADH + 3-Oxoadipyl-CoA | cytosol | 1.1.1.157, 1.1.1.35 | 1681 or 1248 or 555 | -
rxn01315_c0: L-Phenylalanine,tetrahydrobiopterin:oxygen oxidoreductase (4-hydroxylating) | O2 + L-Phenylalanine + Tetrahydrobiopterin → H2O + L-Tyrosine + Dihydrobiopterin | cytosol | 1.14.16.1 | 1115 | -
rxn00540_c0: 4-hydroxy-2-oxopentanoate pyruvate-lyase (acetaldehyde-forming) | Pyruvate + Acetaldehyde ⇌ 4-Hydroxy-2-oxovalerate | cytosol | 4.1.3.39 | 2018 | -
rxn01893_c0: 2-oxopent-4-enoate hydratase | H2O + Oxopent-4-enoate → 4-Hydroxy-2-oxovalerate | cytosol | 4.2.1.80 | 3231 | -
rxn00493_c0: L-Phenylalanine:2-oxoglutarate aminotransferase | 2-Oxoglutarate + L-Phenylalanine ⇌ L-Glutamate + Phenylpyruvate | cytosol | 2.6.1.1, 2.6.1.5, 2.6.1.57 | 2548 or 2073 or 2183 | -
rxn00999_c0: Phenylpyruvate:oxygen oxidoreductase (hydroxylating,decarboxylating) | O2 + Phenylpyruvate → CO2 + 2-Hydroxyphenylacetate | cytosol | 1.13.11.27 | 1490 | -
rxn00997_c0: Phenyllactate:NAD+ oxidoreductase | NAD + PLCT ⇌ NADH + H+ + Phenylpyruvate | cytosol | 1.1.1.222, 1.1.1.237 | - | -
rxn00495_c0: L-phenylalanine ammonia-lyase (trans-cinnamate-forming) | L-Phenylalanine → NH3 + (E)-Cinnamate | cytosol | 4.3.1.24, 4.3.1.25, 4.3.1.5 | - | -